One subsystem of MGYG000311580.gff (ParkinsonLab/ChickenGIT_modeling), a genome-scale metabolic model of an organism or community that the file does not name: 8 reactions and 7 genes.

1. ATP:L-aspartate 4-phosphotransferase, EC 2.7.2.4
   ATP + L-Aspartate ⇌ ADP + 4-Phospho-L-aspartate  (cytosol)
   Genes: MGYG000311580_10_63856_65166

2. L-Aspartate-4-semialdehyde:NADP+ oxidoreductase (phosphorylating), EC 1.2.1.11
   Phosphate + NADP + L-Aspartate4-semialdehyde ⇌ H+ + NADPH + 4-Phospho-L-aspartate  (cytosol)
   Genes: MGYG000311580_27_7038_8051

3. L-Aspartate-4-semialdehyde hydro-lyase (adding pyruvate and cyclizing), EC 4.3.3.7, 4.2.1.52
   Pyruvate + L-Aspartate4-semialdehyde → H+ + H2O + (2S,4S)-4-Hydroxy-2,3,4,5-tetrahydrodipicolinate  (cytosol)
   Genes: MGYG000311580_27_8631_9497

4. 2,3,4,5-Tetrahydrodipicolinate:NAD+ oxidoreductase, EC 1.17.1.8, 1.3.1.26
   H+ + NADH + (2S,4S)-4-Hydroxy-2,3,4,5-tetrahydrodipicolinate → H2O + NAD + tetrahydrodipicolinate  (cytosol)
   Genes: MGYG000311580_27_9506_10255

5. 2,3,4,5-Tetrahydrodipicolinate:NADP+ oxidoreductase, EC 1.17.1.8, 1.3.1.26
   H+ + NADPH + (2S,4S)-4-Hydroxy-2,3,4,5-tetrahydrodipicolinate → H2O + NADP + tetrahydrodipicolinate  (cytosol)
   Genes: MGYG000311580_27_9506_10255

6. LL-2,6-Diaminoheptanedioate 2-epimerase, EC 5.1.1.7
   LL-2,6-Diaminopimelate ⇌ meso-2,6-Diaminopimelate  (cytosol)
   Genes: MGYG000311580_8_46171_46992

7. meso-2,6-diaminoheptanedioate carboxy-lyase (L-lysine-forming), EC 4.1.1.20
   H+ + meso-2,6-Diaminopimelate → CO2 + L-Lysine  (cytosol)
   Genes: MGYG000311580_22_19435_20724

8. N-Succinyl-L-2,6-diaminoheptanedioate:2-oxoglutarate amino-transferase, EC 2.6.1.17
   2-Oxoglutarate + N-Succinyl-L-2,6-diaminopimelate ⇌ L-Glutamate + N-Succinyl-L-2-amino-6-oxopimelate  (cytosol)
   Genes: MGYG000311580_5_36458_35334

Genes: MGYG000311580_22_19435_20724, MGYG000311580_10_63856_65166, MGYG000311580_27_7038_8051, MGYG000311580_27_8631_9497, MGYG000311580_8_46171_46992, MGYG000311580_27_9506_10255, MGYG000311580_5_36458_35334

Subsystem: L-lysine biosynthesis I